Biosynthesis of amino acids - Tessaracoccus aquimaris
KEGG pathway tes01230
Organism: Tessaracoccus aquimaris (Prokaryotes > Bacteria > Actinomycetota > Tessaracoccus)
Genes are placed on KEGG's reference pathway by orthology. The organism may not use every step.
Class: Pathway map

This map presents a modular architecture of the biosynthesis pathways of twenty amino acids, which may be viewed as consisting of the core part and its extensions. The core part is the KEGG module for conversion of three-carbon compounds from glyceraldehyde-3P to pyruvate, together with the pathways around serine and glycine. This KEGG module is the most conserved one in the KEGG MODULE database and is found in almost all the completely sequenced genomes. The extensions are the pathways containing the reaction modules RM001, RM033, RM032, and RM002 for biosynthesis of branched-chain amino acids (left) and basic amino acids (bottom), and the pathways for biosynthesis of histidine and aromatic amino acids (top right). It is interesting to note that the so-called essential amino acids that cannot be synthesized in human and other organisms generally appear in these extensions. Furthermore, the bottom extension of basic amino acids appears to be most divergent containing multiple pathways for lysine biosynthesis and multiple gene sets for arginine biosynthesis.

Histidine biosynthesis, PRPP => histidine (module M00026, complete in this genome):
1) 5-Phospho-alpha-D-ribose 1-diphosphate => 1-(5-Phospho-D-ribosyl)-ATP. 1-(5-Phospho-D-ribosyl)-ATP + Diphosphate <=> ATP + 5-Phospho-alpha-D-ribose 1-diphosphate (R01071, EC 2.4.2.17). Catalysed by ATP phosphoribosyltransferase: BW730_02925.
2) 1-(5-Phospho-D-ribosyl)-ATP => Phosphoribosyl-AMP. 1-(5-Phospho-D-ribosyl)-ATP + H2O <=> Phosphoribosyl-AMP + Diphosphate (R04035, EC 3.6.1.31). Catalysed by phosphoribosyl-ATP pyrophosphohydrolase: BW730_02920.
3) Phosphoribosyl-AMP => 5-(5-Phospho-D-ribosylaminoformimino)-1-(5-phosphoribosyl)-imidazole-4-carboxamide. Phosphoribosyl-AMP + H2O <=> 5-(5-Phospho-D-ribosylaminoformimino)-1-(5-phosphoribosyl)-imidazole-4-carboxamide (R04037, EC 3.5.4.19). Catalysed by phosphoribosyl-AMP cyclohydrolase: BW730_06400.
4) 5-(5-Phospho-D-ribosylaminoformimino)-1-(5-phosphoribosyl)-imidazole-4-carboxamide <=> N-(5'-Phospho-D-1'-ribulosylformimino)-5-amino-1-(5''-phospho-D-ribosyl)-4-imidazolecarboxamide (R04640, EC 5.3.1.16). Catalysed by phosphoribosyl isomerase A: BW730_06260.
5) N-(5'-Phospho-D-1'-ribulosylformimino)-5-amino-1-(5''-phospho-D-ribosyl)-4-imidazolecarboxamide => D-erythro-1-(Imidazol-4-yl)glycerol 3-phosphate. N-(5'-Phospho-D-1'-ribulosylformimino)-5-amino-1-(5''-phospho-D-ribosyl)-4-imidazolecarboxamide + L-Glutamine <=> D-erythro-1-(Imidazol-4-yl)glycerol 3-phosphate + 1-(5'-Phosphoribosyl)-5-amino-4-imidazolecarboxamide + L-Glutamate (R04558, EC 4.3.2.10). Catalysed by imidazole glycerol-phosphate synthase subunit HisF: BW730_03225; imidazole glycerol-phosphate synthase subunit HisH: BW730_06265.
6) D-erythro-1-(Imidazol-4-yl)glycerol 3-phosphate => 3-(Imidazol-4-yl)-2-oxopropyl phosphate. D-erythro-1-(Imidazol-4-yl)glycerol 3-phosphate <=> 3-(Imidazol-4-yl)-2-oxopropyl phosphate + H2O (R03457, EC 4.2.1.19). Catalysed by imidazoleglycerol-phosphate dehydratase: BW730_06270.
7) 3-(Imidazol-4-yl)-2-oxopropyl phosphate => L-Histidinol phosphate. L-Histidinol phosphate + 2-Oxoglutarate <=> 3-(Imidazol-4-yl)-2-oxopropyl phosphate + L-Glutamate (R03243, EC 2.6.1.9). Catalysed by histidinol-phosphate aminotransferase: BW730_06275.
8) L-Histidinol phosphate => L-Histidinol. L-Histidinol phosphate + H2O <=> L-Histidinol + Orthophosphate (R03013, EC 3.1.3.15). Catalysed by histidinol-phosphatase: BW730_06775.
9) L-Histidinol => L-Histidinal. L-Histidinol + NAD+ <=> L-Histidinal + NADH + H+ (R03012, EC 1.1.1.23). Catalysed by histidinol dehydrogenase: BW730_06280.
10) L-Histidinal => L-Histidine. L-Histidinal + H2O + NAD+ <=> L-Histidine + NADH + H+ (R01163, EC 1.1.1.23). Catalysed by histidinol dehydrogenase: BW730_06280.

Glycolysis, core module involving three-carbon compounds (module M00002, complete in this genome):
1) Glycerone phosphate <=> D-Glyceraldehyde 3-phosphate. D-Glyceraldehyde 3-phosphate <=> Glycerone phosphate (R01015, EC 5.3.1.1). Catalysed by triosephosphate isomerase (TIM): BW730_07525.
2) D-Glyceraldehyde 3-phosphate <=> 3-Phospho-D-glyceroyl phosphate. D-Glyceraldehyde 3-phosphate + Orthophosphate + NAD+ <=> 3-Phospho-D-glyceroyl phosphate + NADH + H+ (R01061, EC 1.2.1.12). Catalysed by glyceraldehyde 3-phosphate dehydrogenase (phosphorylating): BW730_07535.
3) 3-Phospho-D-glyceroyl phosphate <=> 3-Phospho-D-glycerate. ATP + 3-Phospho-D-glycerate <=> ADP + 3-Phospho-D-glyceroyl phosphate (R01512, EC 2.7.2.3). Catalysed by phosphoglycerate kinase: BW730_07530.
4) 3-Phospho-D-glycerate <=> 2-Phospho-D-glycerate. 2-Phospho-D-glycerate <=> 3-Phospho-D-glycerate (R01518, EC 5.4.2.11). Catalysed by 2,3-bisphosphoglycerate-dependent phosphoglycerate mutase: BW730_11870; 2,3-bisphosphoglycerate-dependent phosphoglycerate mutase: BW730_07270.
5) 2-Phospho-D-glycerate <=> Phosphoenolpyruvate. 2-Phospho-D-glycerate <=> Phosphoenolpyruvate + H2O (R00658, EC 4.2.1.11). Catalysed by enolase 1/2/3: BW730_11205.
6) Phosphoenolpyruvate => Pyruvate. ATP + Pyruvate <=> ADP + Phosphoenolpyruvate (R00200, EC 2.7.1.40). Catalysed by pyruvate kinase: BW730_07765.

Pentose phosphate pathway, non-oxidative phase, fructose-6P => ribose-5P (module M00007, complete in this genome):
1) D-Fructose 6-phosphate + D-Glyceraldehyde 3-phosphate <=> D-Erythrose 4-phosphate + D-Xylulose 5-phosphate (R01067, EC 2.2.1.1). Catalysed by transketolase: BW730_10375, BW730_12125, BW730_12130.
2) D-Erythrose 4-phosphate + D-Fructose 6-phosphate <=> Sedoheptulose 7-phosphate + D-Glyceraldehyde 3-phosphate. Sedoheptulose 7-phosphate + D-Glyceraldehyde 3-phosphate <=> D-Erythrose 4-phosphate + D-Fructose 6-phosphate (R08575, EC 2.2.1.2). Catalysed by transaldolase: BW730_04665.
3) Sedoheptulose 7-phosphate + D-Glyceraldehyde 3-phosphate <=> D-Ribose 5-phosphate + D-Xylulose 5-phosphate (R01641, EC 2.2.1.1). Catalysed by transketolase: BW730_10375, BW730_12125, BW730_12130.
4) D-Xylulose 5-phosphate <=> D-Ribulose 5-phosphate. D-Ribulose 5-phosphate <=> D-Xylulose 5-phosphate (R01529, EC 5.1.3.1). Catalysed by ribulose-phosphate 3-epimerase: BW730_05930.
5) D-Ribulose 5-phosphate <=> D-Ribose 5-phosphate. D-Ribose 5-phosphate <=> D-Ribulose 5-phosphate (R01056, EC 5.3.1.6). Catalysed by ribose 5-phosphate isomerase B: BW730_02230, BW730_06340.

Serine biosynthesis, glycerate-3P => serine (module M00020, complete in this genome):
1) 3-Phospho-D-glycerate <=> 3-Phosphonooxypyruvate. 3-Phospho-D-glycerate + NAD+ <=> 3-Phosphonooxypyruvate + NADH + H+ (R01513, EC 1.1.1.95). Catalysed by D-3-phosphoglycerate dehydrogenase / 2-oxoglutarate reductase: BW730_06780.
2) 3-Phosphonooxypyruvate <=> O-Phospho-L-serine. O-Phospho-L-serine + 2-Oxoglutarate <=> 3-Phosphonooxypyruvate + L-Glutamate (R04173, EC 2.6.1.52). Catalysed by phosphoserine aminotransferase: BW730_11615.
3) O-Phospho-L-serine => L-Serine. O-Phospho-L-serine + H2O <=> L-Serine + Orthophosphate (R00582, EC 3.1.3.3). Catalysed by phosphoserine phosphatase: BW730_17495.

Phenylalanine biosynthesis, chorismate => phenylpyruvate => phenylalanine (module M00024, complete in this genome):
1) Chorismate <=> Prephenate (R01715, EC 5.4.99.5). Catalysed by chorismate mutase: BW730_09960.
2) Prephenate => Phenylpyruvate. Prephenate <=> Phenylpyruvate + H2O + CO2 (R01373, EC 4.2.1.51). Catalysed by prephenate dehydratase: BW730_15960.
3) Phenylpyruvate => L-Phenylalanine. L-Phenylalanine + 2-Oxoglutarate <=> Phenylpyruvate + L-Glutamate (R00694, EC 2.6.1.57, 2.6.1.9). Catalysed by histidinol-phosphate aminotransferase: BW730_06275; aromatic-amino-acid transaminase: BW730_07090.

Tyrosine biosynthesis, chorismate => HPP => tyrosine (module M00025, complete in this genome):
1) Chorismate => Prephenate. Reaction R01715 (BW730_09960), as in step 1 of module M00024.
2) Prephenate => 3-(4-Hydroxyphenyl)pyruvate. Prephenate + NAD+ <=> 3-(4-Hydroxyphenyl)pyruvate + CO2 + NADH + H+ (R01728, EC 1.3.1.12). Catalysed by prephenate dehydrogenase: BW730_05890.
3) 3-(4-Hydroxyphenyl)pyruvate => L-Tyrosine. L-Tyrosine + 2-Oxoglutarate <=> 3-(4-Hydroxyphenyl)pyruvate + L-Glutamate (R00734, EC 2.6.1.57, 2.6.1.9). Catalysed by histidinol-phosphate aminotransferase: BW730_06275; aromatic-amino-acid transaminase: BW730_07090.

Proline biosynthesis, glutamate => proline (module M00015, complete in this genome):
1) L-Glutamate => L-Glutamyl 5-phosphate. ATP + L-Glutamate <=> ADP + L-Glutamyl 5-phosphate (R00239, EC 2.7.2.11). Catalysed by glutamate 5-kinase: BW730_03915.
2) L-Glutamyl 5-phosphate => L-Glutamate 5-semialdehyde. L-Glutamate 5-semialdehyde + Orthophosphate + NADP+ <=> L-Glutamyl 5-phosphate + NADPH + H+ (R03313, EC 1.2.1.41). Catalysed by glutamate-5-semialdehyde dehydrogenase: BW730_03925.
3) L-Glutamate 5-semialdehyde => (S)-1-Pyrroline-5-carboxylate. L-Glutamate 5-semialdehyde <=> (S)-1-Pyrroline-5-carboxylate + H2O (R03314). Non-enzymatic.
4) (S)-1-Pyrroline-5-carboxylate => L-Proline. L-Proline + NADP+ <=> (S)-1-Pyrroline-5-carboxylate + NADPH + H+ (R01251, EC 1.5.1.2). Catalysed by pyrroline-5-carboxylate reductase: BW730_00055.

Arginine biosynthesis, ornithine => arginine (module M00844, complete in this genome):
1) Carbamoyl phosphate + L-Ornithine => L-Citrulline. Carbamoyl phosphate + L-Ornithine <=> Orthophosphate + L-Citrulline (R01398, EC 2.1.3.3). Catalysed by ornithine carbamoyltransferase: BW730_15860.
2) L-Citrulline + L-Aspartate => N-(L-Arginino)succinate. ATP + L-Citrulline + L-Aspartate <=> AMP + Diphosphate + N-(L-Arginino)succinate (R01954, EC 6.3.4.5). Catalysed by argininosuccinate synthase: BW730_16045.
3) N-(L-Arginino)succinate => L-Arginine + Fumarate. N-(L-Arginino)succinate <=> Fumarate + L-Arginine (R01086, EC 4.3.2.1). Catalysed by argininosuccinate lyase: BW730_03060.

Cysteine biosynthesis, serine => cysteine (module M00021, complete in this genome):
1) L-Serine => O-Acetyl-L-serine. L-Serine + Acetyl-CoA <=> O-Acetyl-L-serine + CoA (R00586, EC 2.3.1.30). Catalysed by serine O-acetyltransferase: BW730_10550.
2) O-Acetyl-L-serine + Hydrogen sulfide => L-Cysteine. O-Acetyl-L-serine + Hydrogen sulfide <=> L-Cysteine + Acetate (R00897, EC 2.5.1.47). Catalysed by cysteine synthase: BW730_09920.

Lysine biosynthesis, succinyl-DAP pathway, aspartate => lysine (module M00016, partly present):
1) L-Aspartate => 4-Phospho-L-aspartate. Reaction R00480. No gene is listed for this step.
2) 4-Phospho-L-aspartate => L-Aspartate 4-semialdehyde. L-Aspartate 4-semialdehyde + Orthophosphate + NADP+ <=> 4-Phospho-L-aspartate + NADPH + H+ (R02291, EC 1.2.1.11). Catalysed by aspartate-semialdehyde dehydrogenase: BW730_00050.
3) L-Aspartate 4-semialdehyde => (2S,4S)-4-Hydroxy-2,3,4,5-tetrahydrodipicolinate. L-Aspartate 4-semialdehyde + Pyruvate <=> (2S,4S)-4-Hydroxy-2,3,4,5-tetrahydrodipicolinate + H2O (R10147, EC 4.3.3.7). Catalysed by 4-hydroxy-tetrahydrodipicolinate synthase: BW730_10235, BW730_17065.
4) (2S,4S)-4-Hydroxy-2,3,4,5-tetrahydrodipicolinate => 2,3,4,5-Tetrahydrodipicolinate. 2,3,4,5-Tetrahydrodipicolinate + NAD+ + H2O <=> (2S,4S)-4-Hydroxy-2,3,4,5-tetrahydrodipicolinate + NADH + H+ (R04198, EC 1.17.1.8). Catalysed by 4-hydroxy-tetrahydrodipicolinate reductase: BW730_03860. Alternatively: 2,3,4,5-Tetrahydrodipicolinate + NADP+ + H2O <=> (2S,4S)-4-Hydroxy-2,3,4,5-tetrahydrodipicolinate + NADPH + H+ (R04199, EC 1.17.1.8). Catalysed by 4-hydroxy-tetrahydrodipicolinate reductase: BW730_03860.
5) 2,3,4,5-Tetrahydrodipicolinate => N-Succinyl-2-L-amino-6-oxoheptanedioate. Succinyl-CoA + 2,3,4,5-Tetrahydrodipicolinate + H2O <=> CoA + N-Succinyl-2-L-amino-6-oxoheptanedioate (R04365, EC 2.3.1.117). Catalysed by 2,3,4,5-tetrahydropyridine-2,6-dicarboxylate N-succinyltransferase: BW730_10335.
6) N-Succinyl-2-L-amino-6-oxoheptanedioate => N-Succinyl-LL-2,6-diaminoheptanedioate. N-Succinyl-LL-2,6-diaminoheptanedioate + 2-Oxoglutarate <=> N-Succinyl-2-L-amino-6-oxoheptanedioate + L-Glutamate (R04475, EC 2.6.1.17). Catalysed by N-succinyldiaminopimelate aminotransferase: BW730_17405.
7) N-Succinyl-LL-2,6-diaminoheptanedioate => LL-2,6-Diaminoheptanedioate. N-Succinyl-LL-2,6-diaminoheptanedioate + H2O <=> Succinate + LL-2,6-Diaminoheptanedioate (R02734, EC 3.5.1.18). Catalysed by succinyl-diaminopimelate desuccinylase: BW730_04045, BW730_10270, BW730_13900.
8) LL-2,6-Diaminoheptanedioate <=> meso-2,6-Diaminoheptanedioate (R02735, EC 5.1.1.7). Catalysed by diaminopimelate epimerase: BW730_03490.
9) meso-2,6-Diaminoheptanedioate => L-Lysine. Reaction R00451. No gene is listed for this step.

Methionine biosynthesis, aspartate => homoserine => methionine (module M00017, partly present):
1) L-Aspartate => 4-Phospho-L-aspartate. Reaction R00480. No gene is listed for this step.
2) 4-Phospho-L-aspartate => L-Aspartate 4-semialdehyde. Reaction R02291 (BW730_00050), as in step 2 of module M00016.
3) L-Aspartate 4-semialdehyde => L-Homoserine. L-Homoserine + NAD+ <=> L-Aspartate 4-semialdehyde + NADH + H+ (R01773, EC 1.1.1.3). Catalysed by homoserine dehydrogenase: BW730_06695. Alternatively: L-Homoserine + NADP+ <=> L-Aspartate 4-semialdehyde + NADPH + H+ (R01775, EC 1.1.1.3). Catalysed by homoserine dehydrogenase: BW730_06695.
4) L-Homoserine => O-Succinyl-L-homoserine. Succinyl-CoA + L-Homoserine <=> CoA + O-Succinyl-L-homoserine (R01777, EC 2.3.1.46). Catalysed by homoserine O-acetyltransferase/O-succinyltransferase: BW730_05475.
5) O-Succinyl-L-homoserine => L-Cystathionine. O-Succinyl-L-homoserine + L-Cysteine <=> L-Cystathionine + Succinate (R03260, EC 2.5.1.48). Catalysed by cystathionine gamma-synthase: BW730_11745.
6) From the product of step 3: L-Homoserine => O-Phospho-L-homoserine. ATP + L-Homoserine <=> ADP + O-Phospho-L-homoserine (R01771, EC 2.7.1.39). Catalysed by homoserine kinase: BW730_06690.
7) O-Phospho-L-homoserine => L-Cystathionine. Reaction R13363. No gene is listed for this step.
8) L-Cystathionine => L-Homocysteine. L-Cystathionine + H2O <=> L-Homocysteine + Ammonia + Pyruvate (R01286, EC 4.4.1.13). Catalysed by cysteine-S-conjugate beta-lyase: BW730_16530.
9) L-Homocysteine => L-Methionine. 5-Methyltetrahydrofolate + L-Homocysteine <=> Tetrahydrofolate + L-Methionine (R00946, EC 2.1.1.13). Catalysed by 5-methyltetrahydrofolate--homocysteine methyltransferase: BW730_05915.

Valine/isoleucine biosynthesis, pyruvate => valine / 2-oxobutanoate => isoleucine (module M00019, partly present):
1) Pyruvate => (S)-2-Acetolactate. (S)-2-Acetolactate + CO2 <=> 2 Pyruvate (R00226, EC 2.2.1.6). Catalysed by acetolactate synthase I/II/III large subunit: BW730_03240; acetolactate synthase I/III small subunit: BW730_03245.
2) (S)-2-Acetolactate => 3-Hydroxy-3-methyl-2-oxobutanoic acid. Reaction R05071. No gene is listed for this step.
3) 3-Hydroxy-3-methyl-2-oxobutanoic acid => (R)-2,3-Dihydroxy-3-methylbutanoate. Reaction R04440. No gene is listed for this step.
4) (R)-2,3-Dihydroxy-3-methylbutanoate => 3-Methyl-2-oxobutanoic acid. (R)-2,3-Dihydroxy-3-methylbutanoate <=> 3-Methyl-2-oxobutanoic acid + H2O (R04441, EC 4.2.1.9). Catalysed by dihydroxy-acid dehydratase: BW730_07290.
5) 3-Methyl-2-oxobutanoic acid <=> L-Valine. L-Valine + 2-Oxoglutarate <=> 3-Methyl-2-oxobutanoic acid + L-Glutamate (R01214, EC 2.6.1.42). Catalysed by branched-chain amino acid aminotransferase: BW730_10005, BW730_12760.
6) New starting compound: 2-Oxobutanoate => (S)-2-Aceto-2-hydroxybutanoate. Pyruvate + 2-Oxobutanoate <=> (S)-2-Aceto-2-hydroxybutanoate + CO2 (R08648, EC 2.2.1.6). Catalysed by acetolactate synthase I/II/III large subunit: BW730_03240; acetolactate synthase I/III small subunit: BW730_03245.
7) (S)-2-Aceto-2-hydroxybutanoate => (R)-3-Hydroxy-3-methyl-2-oxopentanoate. Reaction R05069. No gene is listed for this step.
8) (R)-3-Hydroxy-3-methyl-2-oxopentanoate => (R)-2,3-Dihydroxy-3-methylpentanoate. Reaction R05068. No gene is listed for this step.
9) (R)-2,3-Dihydroxy-3-methylpentanoate => (S)-3-Methyl-2-oxopentanoic acid. (R)-2,3-Dihydroxy-3-methylpentanoate <=> (S)-3-Methyl-2-oxopentanoic acid + H2O (R05070, EC 4.2.1.9). Catalysed by dihydroxy-acid dehydratase: BW730_07290.
10) (S)-3-Methyl-2-oxopentanoic acid <=> L-Isoleucine. L-Isoleucine + 2-Oxoglutarate <=> (S)-3-Methyl-2-oxopentanoic acid + L-Glutamate (R02199, EC 2.6.1.42). Catalysed by branched-chain amino acid aminotransferase: BW730_10005, BW730_12760.

Ornithine biosynthesis, glutamate => ornithine (module M00028, partly present):
1) L-Glutamate => N-Acetyl-L-glutamate. Acetyl-CoA + L-Glutamate <=> CoA + N-Acetyl-L-glutamate (R00259, EC 2.3.1.1). Catalysed by glutamate N-acetyltransferase / amino-acid N-acetyltransferase: BW730_03040; N-acetylglutamate synthase: BW730_09685.
2) N-Acetyl-L-glutamate => N-Acetyl-L-glutamate 5-phosphate. ATP + N-Acetyl-L-glutamate <=> ADP + N-Acetyl-L-glutamate 5-phosphate (R02649, EC 2.7.2.8). Catalysed by acetylglutamate kinase: BW730_03045.
3) N-Acetyl-L-glutamate 5-phosphate => N-Acetyl-L-glutamate 5-semialdehyde. N-Acetyl-L-glutamate 5-semialdehyde + Orthophosphate + NADP+ <=> N-Acetyl-L-glutamate 5-phosphate + NADPH + H+ (R03443, EC 1.2.1.38). Catalysed by N-acetyl-gamma-glutamyl-phosphate reductase: BW730_03035.
4) N-Acetyl-L-glutamate 5-semialdehyde => N-Acetylornithine. Reaction R02283. No gene is listed for this step.
5) N-Acetylornithine => L-Ornithine. N-Acetylornithine + L-Glutamate <=> L-Ornithine + N-Acetyl-L-glutamate (R02282, EC 2.3.1.35). Catalysed by glutamate N-acetyltransferase / amino-acid N-acetyltransferase: BW730_03040.

Isoleucine biosynthesis, pyruvate => 2-oxobutanoate (module M00535, partly present):
1) Pyruvate => (R)-2-Methylmalate. Reaction R07399. No gene is listed for this step.
2) (R)-2-Methylmalate => 2-Methylmaleate. (R)-2-Methylmalate <=> 2-Methylmaleate + H2O (R03896, EC 4.2.1.35). Catalysed by 3-isopropylmalate/(R)-2-methylmalate dehydratase large subunit: BW730_03345; 3-isopropylmalate/(R)-2-methylmalate dehydratase small subunit: BW730_03350.
3) 2-Methylmaleate => D-erythro-3-Methylmalate. 2-Methylmaleate + H2O <=> D-erythro-3-Methylmalate (R03898, EC 4.2.1.35). Catalysed by 3-isopropylmalate/(R)-2-methylmalate dehydratase large subunit: BW730_03345; 3-isopropylmalate/(R)-2-methylmalate dehydratase small subunit: BW730_03350.
4) D-erythro-3-Methylmalate => 2-Oxobutanoate. 2-Oxobutanoate + CO2 + NADH + H+ <=> D-erythro-3-Methylmalate + NAD+ (R00994, EC 1.1.1.85). Catalysed by 3-isopropylmalate dehydrogenase: BW730_03305.

Formaldehyde assimilation, ribulose monophosphate pathway (module M00345, partly present):
1) D-Ribulose 5-phosphate + Formaldehyde <=> D-arabino-Hex-3-ulose 6-phosphate. Reaction R05338. No gene is listed for this step.
2) D-arabino-Hex-3-ulose 6-phosphate <=> D-Fructose 6-phosphate. Reaction R05339. No gene is listed for this step.
3) D-Fructose 6-phosphate <=> D-Fructose 1,6-bisphosphate. ATP + D-Fructose 6-phosphate <=> ADP + D-Fructose 1,6-bisphosphate (R00756, EC 2.7.1.11). Catalysed by ATP-dependent phosphofructokinase / diphosphate-dependent phosphofructokinase: BW730_17190.
4) D-Fructose 1,6-bisphosphate <=> D-Glyceraldehyde 3-phosphate. D-Fructose 1,6-bisphosphate <=> Glycerone phosphate + D-Glyceraldehyde 3-phosphate (R01068, EC 4.1.2.13). Catalysed by fructose-bisphosphate aldolase, class II: BW730_16930.

Citrate cycle, first carbon oxidation, oxaloacetate => 2-oxoglutarate (module M00010, partly present):
1) Oxaloacetate + Acetyl-CoA => Citrate. Citrate + CoA <=> Acetyl-CoA + H2O + Oxaloacetate (R00351, EC 2.3.3.1). Catalysed by citrate synthase: BW730_04605, BW730_12960.
2) Citrate => Isocitrate. Reaction R01325 then R01900 or R01324. No gene is listed for this step.
3) Isocitrate => 2-Oxoglutarate. Isocitrate + NADP+ <=> Oxalosuccinate + NADPH + H+ (R01899, EC 1.1.1.42). Catalysed by isocitrate dehydrogenase: BW730_00985. Then: Oxalosuccinate <=> 2-Oxoglutarate + CO2 (R00268, EC 1.1.1.42). Catalysed by isocitrate dehydrogenase: BW730_00985. Alternatively: Isocitrate + NADP+ <=> 2-Oxoglutarate + CO2 + NADPH + H+ (R00267, EC 1.1.1.42). Catalysed by isocitrate dehydrogenase: BW730_00985.

Further reactions:
  2-Dehydro-3-deoxy-D-arabino-heptonate 7-phosphate => 3-Dehydroquinate. 2-Dehydro-3-deoxy-D-arabino-heptonate 7-phosphate <=> 3-Dehydroquinate + Orthophosphate (R03083, EC 4.2.3.4). Catalysed by 3-dehydroquinate synthase: BW730_06065.
  Shikimate => Shikimate 3-phosphate. ATP + Shikimate <=> ADP + Shikimate 3-phosphate (R02412, EC 2.7.1.71). Catalysed by shikimate kinase: BW730_06070.
  Shikimate 3-phosphate => 5-O-(1-Carboxyvinyl)-3-phosphoshikimate. Phosphoenolpyruvate + Shikimate 3-phosphate <=> Orthophosphate + 5-O-(1-Carboxyvinyl)-3-phosphoshikimate (R03460, EC 2.5.1.19). Catalysed by 3-phosphoshikimate 1-carboxyvinyltransferase: BW730_06765.
  L-Threonine => 2-Oxobutanoate. L-Threonine <=> 2-Oxobutanoate + Ammonia (R00996, EC 4.3.1.19). Catalysed by threonine dehydratase: BW730_10890.
  L-Methionine => S-Adenosyl-L-methionine. Orthophosphate + Diphosphate + S-Adenosyl-L-methionine <=> ATP + L-Methionine + H2O (R00177, EC 2.5.1.6). Catalysed by S-adenosylmethionine synthetase: BW730_05980.
  Chorismate => Anthranilate. Chorismate + Ammonia <=> Anthranilate + Pyruvate + H2O (R00985, EC 4.1.3.27). Catalysed by anthranilate synthase component I: BW730_06395.
  Chorismate => Anthranilate. Chorismate + L-Glutamine <=> Anthranilate + Pyruvate + L-Glutamate (R00986, EC 4.1.3.27). Catalysed by anthranilate synthase component I: BW730_06395.
  N-(5-Phospho-D-ribosyl)anthranilate <=> 1-(2-Carboxyphenylamino)-1-deoxy-D-ribulose 5-phosphate (R03509, EC 5.3.1.24). Catalysed by phosphoribosyl isomerase A: BW730_06260.
  Indoleglycerol phosphate => L-Tryptophan. L-Serine + Indoleglycerol phosphate <=> L-Tryptophan + D-Glyceraldehyde 3-phosphate + H2O (R02722, EC 4.2.1.20). Catalysed by tryptophan synthase alpha chain: BW730_06370; tryptophan synthase beta chain: BW730_06415.
  O-Phospho-L-homoserine => L-Threonine. O-Phospho-L-homoserine + H2O <=> L-Threonine + Orthophosphate (R01466, EC 4.2.3.1). Catalysed by threonine synthase: BW730_13895, BW730_16635.
  Prephenate => L-Arogenate. Oxaloacetate + L-Arogenate <=> L-Aspartate + Prephenate (R01731, EC 2.6.1.57). Catalysed by aromatic-amino-acid transaminase: BW730_07090.
  L-Arogenate => L-Phenylalanine. L-Arogenate <=> L-Phenylalanine + H2O + CO2 (R00691, EC 4.2.1.51). Catalysed by prephenate dehydratase: BW730_15960.
  D-Ribose 5-phosphate => 5-Phospho-alpha-D-ribose 1-diphosphate. ATP + D-Ribose 5-phosphate <=> AMP + 5-Phospho-alpha-D-ribose 1-diphosphate (R01049, EC 2.7.6.1). Catalysed by ribose-phosphate pyrophosphokinase: BW730_11290.
  Pyruvate => Oxaloacetate. ATP + Pyruvate + HCO3- <=> ADP + Orthophosphate + Oxaloacetate (R00344, EC 6.4.1.1). Catalysed by pyruvate carboxylase: BW730_11630.
  3-Methyl-2-oxobutanoic acid => alpha-Isopropylmalate. alpha-Isopropylmalate + CoA <=> Acetyl-CoA + 3-Methyl-2-oxobutanoic acid + H2O (R01213, EC 2.3.3.13). Catalysed by 2-isopropylmalate synthase: BW730_03310, BW730_04525.
  alpha-Isopropylmalate => (2R,3S)-3-Isopropylmalate. (2R,3S)-3-Isopropylmalate <=> alpha-Isopropylmalate (R10170, EC 4.2.1.33). Catalysed by 3-isopropylmalate/(R)-2-methylmalate dehydratase large subunit: BW730_03345; 3-isopropylmalate/(R)-2-methylmalate dehydratase small subunit: BW730_03350.
  (2R,3S)-3-Isopropylmalate => 4-Methyl-2-oxopentanoate. (2R,3S)-3-Isopropylmalate + NAD+ <=> 4-Methyl-2-oxopentanoate + CO2 + NADH + H+ (R10052, EC 1.1.1.85). Catalysed by 3-isopropylmalate dehydrogenase: BW730_03305.
  L-Glutamate => L-Glutamine. ATP + L-Glutamate + Ammonia <=> ADP + Orthophosphate + L-Glutamine (R00253, EC 6.3.1.2). Catalysed by glutamine synthetase: BW730_08500, BW730_08555.
  L-Glutamine => L-Glutamate. 2 L-Glutamate + NADP+ <=> L-Glutamine + 2-Oxoglutarate + NADPH + H+ (R00114, EC 1.4.1.13). Catalysed by glutamate synthase (NADPH) large chain: BW730_06350.
  L-Threonine <=> Glycine. L-Threonine <=> Glycine + Acetaldehyde (R00751, EC 4.1.2.48). Catalysed by threonine aldolase: BW730_08000.
  L-Serine => Pyruvate. L-Serine <=> Pyruvate + Ammonia (R00220, EC 4.3.1.17, 4.3.1.19). Catalysed by L-serine dehydratase: BW730_15495; threonine dehydratase: BW730_10890.
  (S)-1-Pyrroline-5-carboxylate => L-Proline. L-Proline + NAD+ <=> (S)-1-Pyrroline-5-carboxylate + NADH + H+ (R01248, EC 1.5.1.2). Catalysed by pyrroline-5-carboxylate reductase: BW730_00055.
  O-Phospho-L-serine => L-Cysteine. O-Phospho-L-serine + Hydrogen sulfide <=> L-Cysteine + Orthophosphate (R07274, EC 2.5.1.47). Catalysed by cysteine synthase: BW730_09920.
  L-Histidinol => L-Histidine. L-Histidinol + 2 NAD+ + H2O <=> L-Histidine + 2 NADH + 2 H+ (R01158, EC 1.1.1.23). Catalysed by histidinol dehydrogenase: BW730_06280.
  L-Leucine <=> 4-Methyl-2-oxopentanoate. L-Leucine + 2-Oxoglutarate <=> 4-Methyl-2-oxopentanoate + L-Glutamate (R01090, EC 2.6.1.42). Catalysed by branched-chain amino acid aminotransferase: BW730_10005, BW730_12760.

Modules complete in this genome:
  Serine biosynthesis, glycerate-3P => serine (M00020)
  Cysteine biosynthesis, serine => cysteine (M00021)
  Phenylalanine biosynthesis, chorismate => phenylpyruvate => phenylalanine (M00024)
  Tyrosine biosynthesis, chorismate => HPP => tyrosine (M00025)
  Histidine biosynthesis, PRPP => histidine (M00026)
  Glycolysis, core module involving three-carbon compounds (M00002)
  PRPP biosynthesis, ribose-5P => PRPP (M00005)
  Pentose phosphate pathway, non-oxidative phase, fructose-6P => ribose-5P (M00007)
  Proline biosynthesis, glutamate => proline (M00015)
  Leucine biosynthesis, 2-oxoisovalerate => 2-oxoisocaproate (M00432)
  Arginine biosynthesis, ornithine => arginine (M00844)
